(bigg2-clos)-(iHN637).seqplus (SystemsBioinformatics/metadraft): Amino Acid Metabolism
Organism: an organism or community that the file does not name
12 reactions and 9 genes.

1. 2-amino-4-hydroxy-6-hydroxymethyldihydropteridine diphosphokinase
   ATP + 2 Amino 4 hydroxy 6 hydroxymethyl 7 8 dihydropteridine -> 2 Amino 4 hydroxy 6 hydroxymethyl 7 8 dihydropteridine diphosphate + H+ + AMP  (cytosol)
   Genes: CLJU_RS03130

2. Homoserine kinase, EC 2.7.1.39
   L-Homoserine + ATP -> ADP + H+ + O-Phospho-L-homoserine  (cytosol)
   Genes: CLJU_RS03525

3. 4,5-dihydroxy-2,3-pentanedione cyclization (spontaneous)
   4,5-dihydroxy-2,3-pentanedione -> (2R,4S)-2-methyl-2,4-dihydroxydihydrofuran-3-one  (cytosol)

4. (2R,4S)-2-methyl-2,3,3,4-tetrahydroxytetrahydrofuran synthesis (spontaneous)
   H2O + (2R,4S)-2-methyl-2,4-dihydroxydihydrofuran-3-one -> (2R,4S)-2-methyl-2,3,3,4-tetrahydroxytetrahydrofuran  (cytosol)

5. Pyridoxal-5-phosphate synthase
   L-Glutamine + Glyceraldehyde 3-phosphate + Alpha-D-Ribose 5-phosphate -> L-Glutamate + Phosphate + 3 H2O + H+ + Pyridoxal 5'-phosphate  (cytosol)
   Genes: CLJU_RS19490 and CLJU_RS19495

6. Phosphoserine transaminase, EC 2.6.1.52
   L-Glutamate + 3-Phosphohydroxypyruvate -> O-Phospho-L-serine + 2-Oxoglutarate  (cytosol)
   Genes: CLJU_RS00465

7. Homocitrate synthase
   Acetyl-CoA + H2O + 2-Oxoglutarate -> 2 Hydroxybutane 1 2 4 tricarboxylate + H+ + CoA  (cytosol)
   Genes: CLJU_RS02440

8. Threonine phosphotransferase
   L-Threonine + O-Phospho-L-serine -> L-Serine + L-Threonine O-3-phosphate  (cytosol)

9. Seryl-tRNA synthetase, EC 6.1.1.11
   L-Serine + ATP + TRNA(Ser) -> Diphosphate + L-Seryl-tRNA(Ser) + AMP  (cytosol)
   Genes: CLJU_RS00085

10. 2-Oxo-4-methyl-3-carboxypentanoate decarboxylation, EC 1.1.1.85
   3-Carboxy-4-methyl-2-oxopentanoate + H+ -> CO2 + 4-Methyl-2-oxopentanoate  (cytosol)

11. Homoserine O trans acetylase, EC 2.3.1.31
   Acetyl-CoA + L-Homoserine <-> O Acetyl L homoserine + CoA  (cytosol)
   Genes: CLJU_RS03265

12. Methionyl-tRNA synthetase, EC 6.1.1.10
   TRNA(Met) + ATP + L-Methionine -> Diphosphate + L-Methionyl-tRNA (Met) + AMP  (cytosol)
   Genes: CLJU_RS00840

Genes: CLJU_RS03130, CLJU_RS00085, CLJU_RS03525, CLJU_RS00465, CLJU_RS19490, CLJU_RS19495, CLJU_RS02440, CLJU_RS03265, CLJU_RS00840